Fructose and mannose metabolism - Bacillus thuringiensis Al Hakam
KEGG pathway btl00051
Organism: Bacillus thuringiensis Al Hakam (Prokaryotes > Bacteria > Bacilli > Bacillus)
Derived from the reference map by orthology, which does not show that the pathway is active here.
Class: Metabolism > Carbohydrate metabolism

## GDP-Man biosynthesis, Fru-6P => GDP-Man (module M01000, complete in this genome)
Step 1: D-Fructose 6-phosphate <=> D-Mannose 6-phosphate. D-Mannose 6-phosphate <=> D-Fructose 6-phosphate (R00772, EC 5.3.1.8). Catalysed by mannose-6-phosphate isomerase: manA (BALH_4763), manA (BALH_4769).
Step 2: D-Mannose 6-phosphate <=> D-Mannose 1-phosphate (R01818, EC 5.4.2.8). Catalysed by mannose-1-phosphate guanylyltransferase / phosphomannomutase: BALH_3860.
Step 3: D-Mannose 1-phosphate => GDP-mannose. GTP + D-Mannose 1-phosphate <=> Diphosphate + GDP-mannose (R00885, EC 2.7.7.13). Catalysed by mannose-1-phosphate guanylyltransferase: manA_manC (BALH_4770); mannose-1-phosphate guanylyltransferase / phosphomannomutase: BALH_3860.

## Further reactions
* D-Fructose => D-Fructose 6-phosphate. ATP + D-Fructose <=> ADP + D-Fructose 6-phosphate (R00760, EC 2.7.1.4). Catalysed by fructokinase: scrK (BALH_0688).
* D-Fructose 6-phosphate => D-Fructose 1,6-bisphosphate. ATP + D-Fructose 6-phosphate <=> ADP + D-Fructose 1,6-bisphosphate (R00756, EC 2.7.1.11). Catalysed by 6-phosphofructokinase 1: pfk (BALH_4182).
* D-Fructose 1,6-bisphosphate => D-Fructose 6-phosphate. D-Fructose 1,6-bisphosphate + H2O <=> D-Fructose 6-phosphate + Orthophosphate (R00762, EC 3.1.3.11). Catalysed by fructose-1,6-bisphosphatase II: fbp (BALH_4495), fbp (BALH_4831).
* D-Fructose 1,6-bisphosphate <=> D-Glyceraldehyde 3-phosphate. D-Fructose 1,6-bisphosphate <=> Glycerone phosphate + D-Glyceraldehyde 3-phosphate (R01068, EC 4.1.2.13). Catalysed by fructose-bisphosphate aldolase, class II: fbaA (BALH_2262), BALH_4833.
* D-Glyceraldehyde 3-phosphate <=> Glycerone phosphate (R01015, EC 5.3.1.1). Catalysed by triosephosphate isomerase (TIM): tpiA (BALH_4629).
* D-Fructose 1-phosphate <=> Glycerone phosphate + D-Glyceraldehyde (R02568, EC 4.1.2.13). Catalysed by fructose-bisphosphate aldolase, class II: fbaA, BALH_4833.
* D-Fructose 1-phosphate => D-Fructose 1,6-bisphosphate. ATP + D-Fructose 1-phosphate <=> ADP + D-Fructose 1,6-bisphosphate (R13203, EC 2.7.1.56). Catalysed by 1-phosphofructokinase: BALH_3345.
* D-Fructose => D-Fructose 1-phosphate. Protein N(pi)-phospho-L-histidine + D-Fructose <=> Protein histidine + D-Fructose 1-phosphate (R03232, EC 2.7.1.202). Catalysed by fructose PTS system EIIBC or EIIC component: fruA (BALH_3344).
* D-Mannose => D-Mannose 6-phosphate. Protein N(pi)-phospho-L-histidine + D-Mannose <=> Protein histidine + D-Mannose 6-phosphate (R02630, EC 2.7.1.191). Catalysed by mannose PTS system EIIBCA component: manP (BALH_4764).
* L-Fuculose 1-phosphate => (S)-Lactaldehyde + Glycerone phosphate. L-Fuculose 1-phosphate <=> Glycerone phosphate + (S)-Lactaldehyde (R02262, EC 4.1.2.17). Catalysed by L-fuculose-phosphate aldolase: fucA (BALH_0339).
* D-Allose 6-phosphate <=> D-Allulose 6-phosphate (R09030, EC 5.3.1.6). Catalysed by ribose 5-phosphate isomerase B: rpiB (BALH_4818).

## Modules complete in this genome
* GDP-Man biosynthesis, Fru-6P => GDP-Man (M01000)
